dTDP-D-desosamine biosynthesis in an organism or community that the file does not name
Subsystem of filtered-Reactions.tbl (DriesClose/Validation-PaRMMoSaHN), a genome-scale metabolic model of an organism or community that the file does not name. It holds 4 reactions and 3 genes.

- dTDPglucose → H2O + dTDP-4-oxo-6-deoxy-D-glucose in the cytosol. dTDPglucose 4,6-hydro-lyase (EC 4.2.1.46), encoded by OCPOBL_05405.
- H+ + 2-Oxoglutarate + CoA + dTDP-4-acetamido-4,6-dideoxy-D-glucose ⇌ L-Glutamate + Acetyl-CoA + dTDP-4-oxo-6-deoxy-D-glucose in the cytosol. dTDP-4-acetamido-4,6-dideoxy-D-glucose:2-oxoglutarate aminotransferase (EC 2.6.1.33), encoded by OCPOBL_00940.
- 2-Oxoglutarate + dTDP-4-amino-4,6-dideoxy-D-glucose ⇌ L-Glutamate + dTDP-4-oxo-6-deoxy-D-glucose in the cytosol. dTDP-4-amino-4,6-dideoxy-D-glucose:2-oxoglutarate aminotransferase (EC 2.6.1.33), encoded by OCPOBL_00940.
- 2-Oxoglutarate + dTDP-4-amino-4,6-dideoxy-D-galactose ⇌ L-Glutamate + dTDP-4-oxo-6-deoxy-D-glucose in the cytosol. dTDP-4-amino-4,6-dideoxy-D-galactose:2-oxoglutarate aminotransferase (EC 2.6.1.59), encoded by OCPOBL_00940 or OCPOBL_01780.

Genes: OCPOBL_05405, OCPOBL_00940, OCPOBL_01780